Pathway: Purine metabolism - Aureimonas sp. AU20
KEGG pathway aua00230
Organism: Aureimonas sp. AU20 (Prokaryotes > Bacteria > Alphaproteobacteria > Aureimonas)
Genes are placed on KEGG's reference pathway by orthology. The organism may not use every step.
Class: Metabolism > Nucleotide metabolism

De novo purine biosynthesis, PRPP + glutamine => IMP (module M00048, complete in this genome):
1. 5-Phospho-alpha-D-ribose 1-diphosphate + L-Glutamine => 5-Phosphoribosylamine. 5-Phosphoribosylamine + Diphosphate + L-Glutamate <=> L-Glutamine + 5-Phospho-alpha-D-ribose 1-diphosphate + H2O (R01072, EC 2.4.2.14). Catalysed by amidophosphoribosyltransferase: M673_13120.
2. 5-Phosphoribosylamine => 5'-Phosphoribosylglycinamide. ATP + 5-Phosphoribosylamine + Glycine <=> ADP + Orthophosphate + 5'-Phosphoribosylglycinamide (R04144, EC 6.3.4.13). Catalysed by phosphoribosylamine---glycine ligase: M673_09560.
3. 5'-Phosphoribosylglycinamide => 5'-Phosphoribosyl-N-formylglycinamide. 10-Formyltetrahydrofolate + 5'-Phosphoribosylglycinamide <=> Tetrahydrofolate + 5'-Phosphoribosyl-N-formylglycinamide (R04325, EC 2.1.2.2). Catalysed by phosphoribosylglycinamide formyltransferase 1: M673_12920.
4. 5'-Phosphoribosyl-N-formylglycinamide => 2-(Formamido)-N1-(5'-phosphoribosyl)acetamidine. ATP + 5'-Phosphoribosyl-N-formylglycinamide + L-Glutamine + H2O <=> ADP + Orthophosphate + 2-(Formamido)-N1-(5'-phosphoribosyl)acetamidine + L-Glutamate (R04463, EC 6.3.5.3). Catalysed by phosphoribosylformylglycinamidine synthase subunit PurS: M673_10500; phosphoribosylformylglycinamidine synthase subunit PurQ / glutaminase: M673_10495; phosphoribosylformylglycinamidine synthase subunit PurL: M673_10480.
5. 2-(Formamido)-N1-(5'-phosphoribosyl)acetamidine => Aminoimidazole ribotide. ATP + 2-(Formamido)-N1-(5'-phosphoribosyl)acetamidine <=> ADP + Orthophosphate + Aminoimidazole ribotide (R04208, EC 6.3.3.1). Catalysed by phosphoribosylformylglycinamidine cyclo-ligase: M673_12915.
6. Aminoimidazole ribotide => 5-Carboxyamino-1-(5-phospho-D-ribosyl)imidazole. ATP + Aminoimidazole ribotide + HCO3- <=> ADP + Orthophosphate + 5-Carboxyamino-1-(5-phospho-D-ribosyl)imidazole (R07404, EC 6.3.4.18). Catalysed by 5-(carboxyamino)imidazole ribonucleotide synthase: M673_16065.
7. 5-Carboxyamino-1-(5-phospho-D-ribosyl)imidazole <=> 1-(5-Phospho-D-ribosyl)-5-amino-4-imidazolecarboxylate (R07405, EC 5.4.99.18). Catalysed by 5-(carboxyamino)imidazole ribonucleotide mutase: purE (M673_16060).
8. 1-(5-Phospho-D-ribosyl)-5-amino-4-imidazolecarboxylate <=> 1-(5'-Phosphoribosyl)-5-amino-4-(N-succinocarboxamide)-imidazole. ATP + 1-(5-Phospho-D-ribosyl)-5-amino-4-imidazolecarboxylate + L-Aspartate <=> ADP + Orthophosphate + 1-(5'-Phosphoribosyl)-5-amino-4-(N-succinocarboxamide)-imidazole (R04591, EC 6.3.2.6). Catalysed by phosphoribosylaminoimidazole-succinocarboxamide synthase: M673_10505.
9. 1-(5'-Phosphoribosyl)-5-amino-4-(N-succinocarboxamide)-imidazole <=> 1-(5'-Phosphoribosyl)-5-amino-4-imidazolecarboxamide. 1-(5'-Phosphoribosyl)-5-amino-4-(N-succinocarboxamide)-imidazole <=> Fumarate + 1-(5'-Phosphoribosyl)-5-amino-4-imidazolecarboxamide (R04559, EC 4.3.2.2). Catalysed by adenylosuccinate lyase: M673_10530.
10. 1-(5'-Phosphoribosyl)-5-amino-4-imidazolecarboxamide => 1-(5'-Phosphoribosyl)-5-formamido-4-imidazolecarboxamide. 10-Formyltetrahydrofolate + 1-(5'-Phosphoribosyl)-5-amino-4-imidazolecarboxamide <=> Tetrahydrofolate + 1-(5'-Phosphoribosyl)-5-formamido-4-imidazolecarboxamide (R04560, EC 2.1.2.3). Catalysed by phosphoribosylaminoimidazolecarboxamide formyltransferase / IMP cyclohydrolase: M673_02375.
11. 1-(5'-Phosphoribosyl)-5-formamido-4-imidazolecarboxamide <=> IMP. IMP + H2O <=> 1-(5'-Phosphoribosyl)-5-formamido-4-imidazolecarboxamide (R01127, EC 3.5.4.10). Catalysed by phosphoribosylaminoimidazolecarboxamide formyltransferase / IMP cyclohydrolase: M673_02375.

Adenine ribonucleotide degradation, AMP => Urate (module M00958, complete in this genome):
1. AMP => IMP. Reaction R00181. No gene is listed for this step.
2. IMP => Inosine. IMP + H2O <=> Inosine + Orthophosphate (R01126, EC 3.1.3.5). Catalysed by 5'/3'-nucleotidase: M673_11920; 5'-nucleotidase / UDP-sugar diphosphatase: M673_05165.
3. From the substrate of step 1: AMP => Adenosine. AMP + H2O <=> Adenosine + Orthophosphate (R00183, EC 3.1.3.5). Catalysed by 5'/3'-nucleotidase: M673_11920; 5'-nucleotidase / UDP-sugar diphosphatase: M673_05165.
4. Adenosine => Inosine. Adenosine + H2O <=> Inosine + Ammonia (R01560, EC 3.5.4.4). Catalysed by adenosine deaminase: M673_04425; purine-nucleoside/S-methyl-5'-thioadenosine phosphorylase / adenosine deaminase: M673_08490.
5. Inosine <=> Hypoxanthine. Inosine + Orthophosphate <=> Hypoxanthine + alpha-D-Ribose 1-phosphate (R01863, EC 2.4.2.1). Catalysed by purine-nucleoside phosphorylase: M673_04400; purine-nucleoside/S-methyl-5'-thioadenosine phosphorylase / adenosine deaminase: M673_08490.
6. Hypoxanthine => Xanthine. Hypoxanthine + NAD+ + H2O <=> Xanthine + NADH + H+ (R01768, EC 1.17.1.4). Catalysed by xanthine dehydrogenase YagR molybdenum-binding subunit: M673_03745, M673_07045, M673_14810; xanthine dehydrogenase YagS FAD-binding subunit: M673_03750, M673_07050, M673_14815; xanthine dehydrogenase small subunit: M673_05400; xanthine dehydrogenase large subunit: M673_05405; xanthine dehydrogenase YagT iron-sulfur-binding subunit: M673_03755, M673_07055, M673_14820.
7. Xanthine => Urate. Xanthine + NAD+ + H2O <=> Urate + NADH + H+ (R02103, EC 1.17.1.4). Catalysed by xanthine dehydrogenase YagR molybdenum-binding subunit: M673_03745, M673_07045, M673_14810; xanthine dehydrogenase YagS FAD-binding subunit: M673_03750, M673_07050, M673_14815; xanthine dehydrogenase small subunit: M673_05400; xanthine dehydrogenase large subunit: M673_05405; xanthine dehydrogenase YagT iron-sulfur-binding subunit: M673_03755, M673_07055, M673_14820.

Guanine ribonucleotide biosynthesis, IMP => GDP,GTP (module M00050, complete in this genome):
1. IMP => Xanthosine 5'-phosphate. IMP + NAD+ + H2O <=> Xanthosine 5'-phosphate + NADH + H+ (R01130, EC 1.1.1.205). Catalysed by IMP dehydrogenase: M673_07620.
2. Xanthosine 5'-phosphate => GMP. ATP + Xanthosine 5'-phosphate + Ammonia <=> AMP + Diphosphate + GMP (R01230, EC 6.3.5.2). Catalysed by GMP synthase (glutamine-hydrolysing): M673_02865, guaA (M673_07655). Alternatively: ATP + Xanthosine 5'-phosphate + L-Glutamine + H2O <=> AMP + Diphosphate + GMP + L-Glutamate (R01231, EC 6.3.5.2). Catalysed by GMP synthase (glutamine-hydrolysing): M673_02865, guaA.
3. GMP <=> GDP. ATP + GMP <=> ADP + GDP (R00332, EC 2.7.4.8). Catalysed by guanylate kinase: M673_13040.
4. GDP <=> GTP. ATP + GDP <=> ADP + GTP (R00330, EC 2.7.4.6). Catalysed by nucleoside-diphosphate kinase: M673_12975.

Adenine ribonucleotide biosynthesis, IMP => ADP,ATP (module M00049, complete in this genome):
1. IMP => N6-(1,2-Dicarboxyethyl)-AMP. GTP + IMP + L-Aspartate <=> GDP + Orthophosphate + N6-(1,2-Dicarboxyethyl)-AMP (R01135, EC 6.3.4.4). Catalysed by adenylosuccinate synthase: M673_14955.
2. N6-(1,2-Dicarboxyethyl)-AMP => AMP. N6-(1,2-Dicarboxyethyl)-AMP <=> Fumarate + AMP (R01083, EC 4.3.2.2). Catalysed by adenylosuccinate lyase: M673_10530.
3. AMP <=> ADP. ATP + AMP <=> 2 ADP (R00127, EC 2.7.4.3). Catalysed by adenylate kinase: M673_13545.
4. ADP <=> ATP. ATP + NDP <=> ADP + Nucleoside triphosphate (R00331, EC 2.7.4.6). Catalysed by nucleoside-diphosphate kinase: M673_12975.

Deoxyribonucleotide biosynthesis, ADP/GDP/CDP/UDP => dATP/dGTP/dCTP/dUTP (module M00053, complete in this genome):
1. ADP => dADP. dADP + Thioredoxin disulfide + H2O <=> Thioredoxin + ADP (R02017, EC 1.17.4.1). Catalysed by ribonucleoside-diphosphate reductase alpha chain: M673_12085, M673_20260; ribonucleoside-diphosphate reductase beta chain: M673_20265.
2. dADP <=> dATP. ATP + dADP <=> ADP + dATP (R01137, EC 2.7.4.6). Catalysed by nucleoside-diphosphate kinase: M673_12975.
3. New starting compound: GDP => dGDP. dGDP + Thioredoxin disulfide + H2O <=> GDP + Thioredoxin (R02019, EC 1.17.4.1). Catalysed by ribonucleoside-diphosphate reductase alpha chain: M673_12085, M673_20260; ribonucleoside-diphosphate reductase beta chain: M673_20265.
4. dGDP <=> dGTP. ATP + dGDP <=> ADP + dGTP (R01857, EC 2.7.4.6). Catalysed by nucleoside-diphosphate kinase: M673_12975.
5. New starting compound: CDP => dCDP. dCDP + Thioredoxin disulfide + H2O <=> Thioredoxin + CDP (R02024, EC 1.17.4.1). Catalysed by ribonucleoside-diphosphate reductase alpha chain: M673_12085, M673_20260; ribonucleoside-diphosphate reductase beta chain: M673_20265.
6. dCDP => dCTP. ATP + dCDP <=> ADP + dCTP (R02326, EC 2.7.4.6). Catalysed by nucleoside-diphosphate kinase: M673_12975.
7. New starting compound: UDP => dUDP. dUDP + Thioredoxin disulfide + H2O <=> Thioredoxin + UDP (R02018, EC 1.17.4.1). Catalysed by ribonucleoside-diphosphate reductase alpha chain: M673_12085, M673_20260; ribonucleoside-diphosphate reductase beta chain: M673_20265.
8. dUDP => dUTP. ATP + dUDP <=> ADP + dUTP (R02331, EC 2.7.4.6). Catalysed by nucleoside-diphosphate kinase: M673_12975.

Guanine ribonucleotide degradation, GMP => Urate (module M00959, complete in this genome):
1. GMP => Guanosine. GMP + H2O <=> Guanosine + Orthophosphate (R01227, EC 3.1.3.5). Catalysed by 5'/3'-nucleotidase: M673_11920; 5'-nucleotidase / UDP-sugar diphosphatase: M673_05165.
2. Guanosine <=> Guanine. Guanosine + Orthophosphate <=> Guanine + alpha-D-Ribose 1-phosphate (R02147, EC 2.4.2.1). Catalysed by purine-nucleoside phosphorylase: M673_04400; purine-nucleoside/S-methyl-5'-thioadenosine phosphorylase / adenosine deaminase: M673_08490.
3. Guanine => Xanthine. Guanine + H2O <=> Xanthine + Ammonia (R01676, EC 3.5.4.3). Catalysed by guanine deaminase: M673_05440.
4. Xanthine => Urate. Reaction R02103 (M673_03745, M673_07045, M673_14810, M673_03750, M673_07050, M673_14815, M673_05400, M673_05405, M673_03755, M673_07055, M673_14820), as in step 7 of module M00958.

Further reactions:
  5-Hydroxyisourate => 5-Hydroxy-2-oxo-4-ureido-2,5-dihydro-1H-imidazole-5-carboxylate. 5-Hydroxyisourate + H2O <=> 5-Hydroxy-2-oxo-4-ureido-2,5-dihydro-1H-imidazole-5-carboxylate (R06601, EC 3.5.2.17). Catalysed by 5-hydroxyisourate hydrolase: M673_05395.
  (S)-Allantoin <=> Allantoate. (S)-Allantoin + H2O <=> Allantoate (R02425, EC 3.5.2.5). Catalysed by allantoinase: M673_05390.
  D-Ribose 5-phosphate => 5-Phospho-alpha-D-ribose 1-diphosphate. ATP + D-Ribose 5-phosphate <=> AMP + 5-Phospho-alpha-D-ribose 1-diphosphate (R01049, EC 2.7.6.1). Catalysed by ribose-phosphate pyrophosphokinase: M673_08480.
  AMP => Adenine. AMP + H2O <=> Adenine + D-Ribose 5-phosphate (R00182, EC 3.2.2.4). Catalysed by AMP nucleosidase: M673_14505.
  Adenine => Hypoxanthine. Adenine + H2O <=> Hypoxanthine + Ammonia (R01244, EC 3.5.4.2). Catalysed by adenine deaminase: M673_12055.
  Hypoxanthine => IMP. IMP + Diphosphate <=> Hypoxanthine + 5-Phospho-alpha-D-ribose 1-diphosphate (R01132, EC 2.4.2.8). Catalysed by hypoxanthine phosphoribosyltransferase: M673_16750.
  Adenine <=> Deoxyadenosine. Deoxyadenosine + Orthophosphate <=> Adenine + 2-Deoxy-D-ribose 1-phosphate (R02557, EC 2.4.2.1). Catalysed by purine-nucleoside phosphorylase: M673_04400.
  dAMP <=> dADP. ATP + dAMP <=> ADP + dADP (R01547, EC 2.7.4.3). Catalysed by adenylate kinase: M673_13545.
  dAMP <=> Deoxyadenosine. dAMP + H2O <=> Deoxyadenosine + Orthophosphate (R02088, EC 3.1.3.5, 3.1.3.89). Catalysed by 5'/3'-nucleotidase: M673_11920; 5'-nucleotidase: M673_13310; 5'-nucleotidase / UDP-sugar diphosphatase: M673_05165.
  Deoxyadenosine => Deoxyinosine. Deoxyadenosine + H2O <=> Deoxyinosine + Ammonia (R02556, EC 3.5.4.4). Catalysed by adenosine deaminase: M673_04425.
  Deoxyinosine <=> Hypoxanthine. Deoxyinosine + Orthophosphate <=> Hypoxanthine + 2-Deoxy-D-ribose 1-phosphate (R02748, EC 2.4.2.1). Catalysed by purine-nucleoside phosphorylase: M673_04400.
  Adenosine <=> Adenine. Adenosine + Orthophosphate <=> Adenine + alpha-D-Ribose 1-phosphate (R01561, EC 2.4.2.1). Catalysed by purine-nucleoside phosphorylase: M673_04400; purine-nucleoside/S-methyl-5'-thioadenosine phosphorylase / adenosine deaminase: M673_08490.
  Xanthine => Xanthosine 5'-phosphate. Xanthosine 5'-phosphate + Diphosphate <=> Xanthine + 5-Phospho-alpha-D-ribose 1-diphosphate (R02142, EC 2.4.2.22, 2.4.2.8). Catalysed by hypoxanthine phosphoribosyltransferase: M673_16750; xanthine phosphoribosyltransferase: M673_12080.
  Xanthosine 5'-phosphate => Xanthosine. Xanthosine 5'-phosphate + H2O <=> Xanthosine + Orthophosphate (R02719, EC 3.1.3.5). Catalysed by 5'/3'-nucleotidase: M673_11920; 5'-nucleotidase / UDP-sugar diphosphatase: M673_05165.
  Xanthosine <=> Xanthine. Xanthosine + Orthophosphate <=> Xanthine + alpha-D-Ribose 1-phosphate (R02297, EC 2.4.2.1). Catalysed by purine-nucleoside phosphorylase: M673_04400.
  (S)-Allantoin <=> (R)(-)-Allantoin (R03925, EC 5.1.99.3). Catalysed by allantoin racemase: M673_05795, M673_20100.
  (S)-Ureidoglycine => (S)-Ureidoglycolate. (S)-Ureidoglycine + H2O <=> (S)-Ureidoglycolate + Ammonia (R05554, EC 3.5.3.26). Catalysed by (S)-ureidoglycine aminohydrolase: M673_07505.
  (S)-Ureidoglycolate <=> Urea + Glyoxylate. (S)-Ureidoglycolate <=> Glyoxylate + Urea (R00776, EC 4.3.2.3). Catalysed by ureidoglycolate lyase: M673_05385.
  Urea => HCO3- + Ammonia. Urea + 2 H2O <=> HCO3- + 2 Ammonia (R13420, EC 3.5.1.5). Catalysed by urease subunit alpha: ureC (M673_05340); urease subunit beta: ureB (M673_05325); urease subunit gamma: ureA (M673_05310).
  Oxamate => Oxalate + Ammonia. Oxamate + H2O <=> Oxalate + Ammonia (R11617, EC 3.5.1.126). Catalysed by oxamate amidohydrolase: M673_23360.
  ATP => AMP. ATP + H2O <=> AMP + Diphosphate (R00087, EC 3.6.1.9). Catalysed by nucleoside triphosphate diphosphatase: M673_11345.
  3',5'-Cyclic AMP => AMP. 3',5'-Cyclic AMP + H2O <=> AMP (R00191, EC 3.1.4.53). Catalysed by 3',5'-cyclic-AMP phosphodiesterase: M673_17670.
  Guanine => GMP. GMP + Diphosphate <=> Guanine + 5-Phospho-alpha-D-ribose 1-diphosphate (R01229, EC 2.4.2.22, 2.4.2.8). Catalysed by hypoxanthine phosphoribosyltransferase: M673_16750; xanthine phosphoribosyltransferase: M673_12080.
  dGTP => dGMP. dGTP + H2O <=> dGMP + Diphosphate (R01855, EC 3.6.1.-). Catalysed by XTP/dITP diphosphohydrolase: M673_03445.
  dGMP <=> Deoxyguanosine. dGMP + H2O <=> Deoxyguanosine + Orthophosphate (R01968, EC 3.1.3.5, 3.1.3.89). Catalysed by 5'/3'-nucleotidase: M673_11920; 5'-nucleotidase: M673_13310; 5'-nucleotidase / UDP-sugar diphosphatase: M673_05165.
  dGMP <=> dGDP. ATP + dGMP <=> ADP + dGDP (R02090, EC 2.7.4.8). Catalysed by guanylate kinase: M673_13040.
  N6-Succino-2-amino-2'-deoxyadenylate => dZMP. N6-Succino-2-amino-2'-deoxyadenylate <=> dZMP + Fumarate (R12851, EC 4.3.2.2). Catalysed by adenylosuccinate lyase: M673_10530.
  dZMP => dZDP. dZMP + ATP <=> dZDP + ADP (R12852, EC 2.7.4.8). Catalysed by guanylate kinase: M673_13040.
  dZDP => dZTP. dZDP + ATP <=> dZTP + ADP (R12853, EC 2.7.4.6). Catalysed by nucleoside-diphosphate kinase: M673_12975.
  Deoxyguanosine <=> Guanine. Deoxyguanosine + Orthophosphate <=> Guanine + 2-Deoxy-D-ribose 1-phosphate (R01969, EC 2.4.2.1). Catalysed by purine-nucleoside phosphorylase: M673_04400.
  dGTP => Deoxyguanosine. dGTP + H2O <=> Deoxyguanosine + Triphosphate (R01856, EC 3.1.5.1). Catalysed by dGTPase: M673_11960.
  GTP => GMP. GTP + H2O <=> GMP + Diphosphate (R00426, EC 3.6.1.9). Catalysed by nucleoside triphosphate diphosphatase: M673_11345.
  GTP => Guanosine 3'-diphosphate 5'-triphosphate. ATP + GTP <=> AMP + Guanosine 3'-diphosphate 5'-triphosphate (R00429, EC 2.7.6.5). Catalysed by GTP diphosphokinase / guanosine-3',5'-bis(diphosphate) 3'-diphosphatase: M673_13355.
  Guanosine 3'-diphosphate 5'-triphosphate <=> Guanosine 3',5'-bis(diphosphate). Guanosine 3'-diphosphate 5'-triphosphate + H2O <=> Guanosine 3',5'-bis(diphosphate) + Orthophosphate (R03409, EC 3.6.1.11, 3.6.1.40). Catalysed by exopolyphosphatase / guanosine-5'-triphosphate,3'-diphosphate pyrophosphatase: M673_07600, M673_12895.
  Guanosine 3',5'-bis(diphosphate) <=> GDP. Guanosine 3',5'-bis(diphosphate) + H2O <=> GDP + Diphosphate (R00336, EC 3.1.7.2). Catalysed by GTP diphosphokinase / guanosine-3',5'-bis(diphosphate) 3'-diphosphatase: M673_13355.
  IDP <=> ITP. ATP + IDP <=> ADP + ITP (R00722, EC 2.7.4.6). Catalysed by nucleoside-diphosphate kinase: M673_12975.
  ITP => IMP. ITP + H2O <=> IMP + Diphosphate (R00720, EC 3.6.1.66). Catalysed by XTP/dITP diphosphohydrolase: M673_03445; nucleoside triphosphate diphosphatase: M673_11345.
  ADP-ribose => D-Ribose 5-phosphate. ADP-ribose + H2O <=> AMP + D-Ribose 5-phosphate (R01054, EC 3.6.1.13, 3.6.1.-). Catalysed by ADP-ribose diphosphatase: M673_04520.
  alpha-D-Ribose 1-phosphate <=> D-Ribose 5-phosphate (R01057, EC 5.4.2.2, 5.4.2.7). Catalysed by phosphoglucomutase: M673_06625; phosphopentomutase: M673_04430.
  XTP => Xanthosine 5'-phosphate. XTP + H2O <=> Xanthosine 5'-phosphate + Diphosphate (R02720, EC 3.6.1.66). Catalysed by XTP/dITP diphosphohydrolase: M673_03445.
  dIDP <=> dITP. ATP + dIDP <=> ADP + dITP (R03530, EC 2.7.4.6). Catalysed by nucleoside-diphosphate kinase: M673_12975.
  dITP => 2'-Deoxyinosine 5'-phosphate. dITP + H2O <=> 2'-Deoxyinosine 5'-phosphate + Diphosphate (R03531, EC 3.6.1.66). Catalysed by XTP/dITP diphosphohydrolase: M673_03445.
  2',3'-Cyclic AMP => 3'-AMP. 2',3'-Cyclic AMP + H2O <=> 3'-AMP (R03537, EC 3.1.4.16). Catalysed by 2',3'-cyclic-nucleotide 2'-phosphodiesterase / 3'-nucleotidase: M673_12040; 2',3'-cyclic-nucleotide 2'-phosphodiesterase: M673_15080.
  3'-AMP => Adenosine. 3'-AMP + H2O <=> Adenosine + Orthophosphate (R01562, EC 3.1.3.6). Catalysed by 2',3'-cyclic-nucleotide 2'-phosphodiesterase / 3'-nucleotidase: M673_12040; 5'/3'-nucleotidase: M673_11920.
  2',3'-Cyclic GMP => Guanosine 3'-phosphate. 2',3'-Cyclic GMP + H2O <=> Guanosine 3'-phosphate (R05135, EC 3.1.4.16). Catalysed by 2',3'-cyclic-nucleotide 2'-phosphodiesterase / 3'-nucleotidase: M673_12040; 2',3'-cyclic-nucleotide 2'-phosphodiesterase: M673_15080.
  Guanosine 3'-phosphate => Guanosine. Guanosine 3'-phosphate + H2O <=> Guanosine + Orthophosphate (R02148, EC 3.1.3.6). Catalysed by 2',3'-cyclic-nucleotide 2'-phosphodiesterase / 3'-nucleotidase: M673_12040; 5'/3'-nucleotidase: M673_11920.
  Sulfate => Adenylyl sulfate. ATP + Sulfate <=> Diphosphate + Adenylyl sulfate (R00529, EC 2.7.7.4). Catalysed by sulfate adenylyltransferase subunit 1: M673_03140; sulfate adenylyltransferase subunit 2: M673_03145.
  Adenylyl sulfate => 3'-Phosphoadenylyl sulfate. ATP + Adenylyl sulfate <=> ADP + 3'-Phosphoadenylyl sulfate (R00509, EC 2.7.1.25). Catalysed by adenylylsulfate kinase: M673_23305.

Modules complete in this genome:
  De novo purine biosynthesis, PRPP + glutamine => IMP (M00048)
  Adenine ribonucleotide biosynthesis, IMP => ADP,ATP (M00049)
  Guanine ribonucleotide biosynthesis, IMP => GDP,GTP (M00050)
  Deoxyribonucleotide biosynthesis, ADP/GDP/CDP/UDP => dATP/dGTP/dCTP/dUTP (M00053)
  PRPP biosynthesis, ribose-5P => PRPP (M00005)
  Guanine ribonucleotide degradation, GMP => Urate (M00959)
  Adenine ribonucleotide degradation, AMP => Urate (M00958)
